I46 (AGStecher/OMM12-Resource): THRBIOSYN-GS
Organism: [Clostridium] innocuum
7 reactions and 4 genes.

reaction | equation | compartment | EC | gene rule | PMID
ATP:L-aspartate 4-phosphotransferase | ATP + L-Aspartate <=> ADP + 4-Phospho-L-aspartate | cytosol | 2.7.2.4 | QQR28003_1 | -
L-Aspartate-4-semialdehyde:NADP+ oxidoreductase (phosphorylating) | Phosphate + NADP + L-Aspartate4-semialdehyde <=> H+ + NADPH + 4-Phospho-L-aspartate | cytosol | 1.2.1.11 | QQR25250_1 | -
L-Homoserine:NAD+ oxidoreductase | H+ + NADH + L-Aspartate4-semialdehyde => NAD + L-Homoserine | cytosol | 1.1.1.3 | - | -
ATP:L-homoserine O-phosphotransferase | ATP + L-Homoserine => H+ + ADP + O-Phospho-L-homoserine | cytosol | 2.7.1.39 | QQR25254_1 | -
O-phospho-L-homoserine phosphate-lyase (adding water;L-threonine-forming) | H2O + O-Phospho-L-homoserine <=> Phosphate + L-Threonine | cytosol | 4.2.3.1 | QQR25253_1 | -
L-Homoserine:NADP+ oxidoreductase | H+ + NADPH + L-Aspartate4-semialdehyde => NADP + L-Homoserine | cytosol | 1.1.1.3 | - | -
O-Phospho-4-hydroxy-L-threonine phospho-lyase (adding water) | H2O + 4-(Phosphonooxy)-threonine <=> Phosphate + 4-Hydroxy-L-threonine | cytosol | 4.2.3.1 | QQR25253_1 | -